AGORA2 Salmonella enterica subsp enterica serovar Agona str 61 O 08: Nitrogen metabolism
Organism: Salmonella enterica subsp enterica serovar Agona str 61 O 08
4 reactions and 4 genes.

- H2O + NAD+ + Ammonium <-> 2 H+ + Hydroxylamine + NADH in the cytosol. NADH:hydroxylamine oxidoreductase, encoded by WP_000458785.1 or SA61_RS13750.
- NADH + 2 Nitric oxide + 2 O2 -> H+ + NAD+ + 2 Nitrate in the cytosol. nitric oxide dioxygenase (EC 1.14.12.17), encoded by 1265630.3.355_88.peg.
- NADPH + 2 Nitric oxide + 2 O2 -> H+ + NADP+ + 2 Nitrate in the cytosol. nitric oxide dioxygenase (EC 1.14.12.17), encoded by 1265630.3.355_88.peg.
- H2O + 2 H+ + (-)-Ureidoglycolate -> CO2 + glyoxylate + 2 Ammonium in the cytosol. Ureidoglycolate hydrolase (EC 3.5.3.19), encoded by SA61_RS19495.